AGORA2 Enterococcus faecium HM1073: Arginine and proline metabolism
Organism: Enterococcus faecium HM1073
12 reactions and 14 genes.

1. 5-deoxyadenosine nuclosidase
   5-Deoxyadenosine + H2O → 5-deoxyribose + Adenine  (cytosol)

2. Arginine deiminase, EC 3.5.3.6
   L-arginine + H2O → L-citrulline + Ammonium  (cytosol)
   Genes: SSI_RS15500

3. Carbamate kinase, EC 2.7.2.2
   ATP + CO2 + Ammonium ⇌ ADP + Carbamoyl phosphate + 2 H+  (cytosol)
   Genes: SSI_RS15490 or SSI_RS09900

4. L-Erythro-4-Hydroxyglutamate:2-Oxoglutarate Aminotransferase, EC 2.6.1.1
   2-Oxoglutarate + erythro-4-hydroxy-L-glutamate(1-) → 4-hydroxy-2-oxoglutarate(2-) + L-glutamate  (cytosol)
   Genes: SSI_RS17955 or SSI_RS16305 or SSI_RS17140

5. 2-dehydro-3-deoxy-phosphogluconate aldolase, EC 4.1.2.14
   4-hydroxy-2-oxoglutarate(2-) ⇌ glyoxylate + Pyruvate  (cytosol)
   Genes: (SSI_RS11610 or SSI_RS05195) and SSI_RS05195

6. glutamate 5-kinase, EC 2.7.2.11
   ATP + L-glutamate → ADP + L-Glutamate 5-phosphate  (cytosol)
   Genes: 1157486.3.579.peg

7. Glutamate-5-semialdehyde dehydrogenase, reversible, EC 1.2.1.41
   L-Glutamate 5-phosphate + H+ + NADPH ⇌ L-Glutamate 5-semialdehyde + NADP+ + phosphate  (cytosol)
   Genes: 1157486.3.578.peg

8. ornithine transacetylase, EC 2.3.1.35
   N(2)-acetyl-L-ornithine + L-glutamate ⇌ N-acetyl-L-glutamate(2-) + Ornithine  (cytosol)
   Genes: 1157486.3.2630_17.peg

9. ornithine cyclodeaminase, EC 4.3.1.12
   Ornithine → Ammonium + L-proline  (cytosol)
   Genes: 1157486.3.2669.peg

10. L-ProlineNADP+ 5-oxidoreductase, EC 1.5.1.2
   NADP+ + L-proline ⇌ 1-Pyrroline-5-carboxylate + 2 H+ + NADPH  (cytosol)
   Genes: SSI_RS07290

11. L-ProlineNAD+ 5-Oxidoreductase, EC 1.5.1.2, 1.5.99.8
   NAD+ + L-proline → 1-Pyrroline-5-carboxylate + 2 H+ + NADH  (cytosol)
   Genes: SSI_RS07290

12. methylthioadenosine nucleosidase, EC 3.2.2.16
   5-Methylthioadenosine + H2O → 5-Methylthio-D-ribose + Adenine  (cytosol)
   Genes: SSI_RS18020 and SSI_RS18020

Genes: SSI_RS15500, SSI_RS15490, SSI_RS09900, SSI_RS11610, SSI_RS05195, SSI_RS17955, SSI_RS16305, SSI_RS17140, 1157486.3.578.peg, 1157486.3.579.peg, SSI_RS18020, 1157486.3.2669.peg, 1157486.3.2630_17.peg, SSI_RS07290